shewanella_lactate_anaerobic_pyruvate (Paras119/omics_integration): Transport, extracellular
Organism: Shewanella oneidensis MR-1
19 reactions and 2 genes.
The model file names no subsystems; reactions are grouped by the subsystem or pathway that their identifiers have in BiGG, VMH, KEGG or MetaCyc, so a group may be only a fragment of its pathway.

1. Proton sodium antiport
   H+ [cytosol] + Na+ [extracellular space] ⇌ H+ [extracellular space] + Na+ [cytosol]
   Genes: SO_1336

2. CO2 transporter via diffusion
   CO2 [extracellular space] ⇌ CO2 [cytosol]

3. Transport of succinate, extracellular, EC 2.A.56.-.-
   Succinate [extracellular space] + H+ [extracellular space] ⇌ Succinate [cytosol] + H+ [cytosol]
   Genes: SO_4417

4. Succintate transport via proton symport (3 H)
   Succinate [extracellular space] + 3 H+ [extracellular space] ⇌ Succinate [cytosol] + 3 H+ [cytosol]
   Genes: SO_4417

5. Methanol diffusion
   Methanol [extracellular space] ⇌ Methanol [cytosol]

6. Pantothenate reversible transport via proton symport
   H+ [extracellular space] + PAN [extracellular space] ⇌ PAN [cytosol] + H+ [cytosol]

7. L-alanine transport in via proton symport
   L-Alanine [extracellular space] + H+ [extracellular space] ⇌ H+ [cytosol] + L-Alanine [cytosol]

8. Thiamine transporter
   H+ [extracellular space] + Thiamin [extracellular space] ⇌ H+ [cytosol] + Thiamin [cytosol]

9. glycine transport in/out via proton symport, EC 2.A.3.1.-
   H+ [extracellular space] + Glycine [extracellular space] ⇌ H+ [cytosol] + Glycine [cytosol]

10. spermidine transport in via proton antiport
   Spermidine [cytosol] + H+ [extracellular space] ⇌ H+ [cytosol] + Spermidine [extracellular space]

11. Cob(1)alamin transport via ABC system (periplasm), EC 3.6.3.33
   ATP [cytosol] + H2O [cytosol] + Cbl [extracellular space] ⇌ H+ [cytosol] + Phosphate [cytosol] + Cbl [cytosol] + ADP [cytosol]

12. Transport of putrescine, extracellular
   H+ [extracellular space] + Putrescine [extracellular space] ⇌ Putrescine [cytosol] + H+ [cytosol]

13. Aspartate-H+ symport
   L-Aspartate [extracellular space] + H+ [extracellular space] ⇌ H+ [cytosol] + L-Aspartate [cytosol]

14. Biotin uptake
   H+ [extracellular space] + BIOT [extracellular space] ⇌ BIOT [cytosol] + H+ [cytosol]

15. L-cysteine reversible transport via proton symport
   H+ [extracellular space] + L-Cysteine [extracellular space] ⇌ L-Cysteine [cytosol] + H+ [cytosol]

16. ARGt2
   L-Arginine [extracellular space] + H+ [extracellular space] ⇌ H+ [cytosol] + L-Arginine [cytosol]

17. S-adenosylmethionine permease SAM3
   S-Adenosyl-L-methionine [extracellular space] + H+ [extracellular space] ⇌ H+ [cytosol] + S-Adenosyl-L-methionine [cytosol]

18. Ammonia transport via diffusion
   NH3 [extracellular space] → NH3 [cytosol]

19. cobalt (Co+2) transport out via proton antiport (periplasm)
   Co2+ [extracellular space] + H+ [cytosol] → Co2+ [cytosol] + H+ [extracellular space]